Purine metabolism in Latilactobacillus curvatus
Subsystem of Latilactobacillus_curvatus_ELA214388__testmultiplegenomes.RAST.fbamodel (TheMEMOLab/SalmonMicrobialGenomeAtlas_SMGA), a genome-scale metabolic model of Latilactobacillus curvatus. It holds 51 reactions and 47 genes.
The model file names no subsystems; reactions are grouped by the subsystem or pathway that their identifiers have in BiGG, VMH, KEGG or MetaCyc, so a group may be only a fragment of its pathway.

1. ATP:AMP phosphotransferase (rxn00097_c0), EC 2.7.4.3
   ATP + AMP + H+ <=> 2 ADP  (cytosol_0)
   Genes: Latilactobacillus_curvatus_ELA214388__testmultiplegenomes.RAST.CDS.1897

2. XTP pyrophosphohydrolase (rxn01962_c0), EC 3.6.1.-, 3.6.1.19, 3.6.1.66
   H2O + XTP => PPi + 2 H+ + XMP  (cytosol_0)
   Genes: Latilactobacillus_curvatus_ELA214388__testmultiplegenomes.RAST.CDS.1301

3. Xanthosine-5'-phosphate:L-glutamine amido-ligase (AMP-forming) (rxn00917_c0), EC 6.3.5.2
   H2O + ATP + L-Glutamine + XMP => PPi + AMP + L-Glutamate + 3 H+ + GMP  (cytosol_0)
   Genes: Latilactobacillus_curvatus_ELA214388__testmultiplegenomes.RAST.CDS.1576 or Latilactobacillus_curvatus_ELA214388__testmultiplegenomes.RAST.CDS.1576

4. inosine 5 phosphate NADP plus oxidoreductase aminating (rxn00837_c0), EC 1.6.6.8, 1.7.1.7
   NADPH + 2 H+ + GMP => NADP + NH3 + IMP  (cytosol_0)
   Genes: Latilactobacillus_curvatus_ELA214388__testmultiplegenomes.RAST.CDS.1222

5. IMP:L-aspartate ligase (GDP-forming) (rxn00838_c0), EC 6.3.4.4
   GTP + L-Aspartate + IMP => Phosphate + GDP + 2 H+ + Adenylosuccinate  (cytosol_0)
   Genes: Latilactobacillus_curvatus_ELA214388__testmultiplegenomes.RAST.CDS.1713

6. N6 1 2 dicarboxyethylAMP AMP lyase fumarate forming (rxn00800_c0), EC 4.3.2.2
   Adenylosuccinate <=> AMP + Fumarate  (cytosol_0)
   Genes: (Latilactobacillus_curvatus_ELA214388__testmultiplegenomes.RAST.CDS.1005 or Latilactobacillus_curvatus_ELA214388__testmultiplegenomes.RAST.CDS.47) or (Latilactobacillus_curvatus_ELA214388__testmultiplegenomes.RAST.CDS.47 or Latilactobacillus_curvatus_ELA214388__testmultiplegenomes.RAST.CDS.1005)

7. 1 5 Phosphoribosyl 5 amino 4 N succinocarboxamide imidazole AMP lyase (rxn03136_c0), EC 4.3.2.2
   SAICAR <=> H+ + Fumarate + AICAR  (cytosol_0)
   Genes: Latilactobacillus_curvatus_ELA214388__testmultiplegenomes.RAST.CDS.47 or Latilactobacillus_curvatus_ELA214388__testmultiplegenomes.RAST.CDS.1005

8. 1 5 Phosphoribosyl 5 amino 4 imidazolecarboxamide pyrophosphate phosphoribosyltransferase (rxn03039_c0), EC 2.4.2.7
   PPi + H+ + AICAR <=> PRPP + 5-Amino-4-imidazolecarboxyamide  (cytosol_0)
   Genes: Latilactobacillus_curvatus_ELA214388__testmultiplegenomes.RAST.CDS.336

9. IMP diphosphate phospho D ribosyltransferase (rxn00836_c0), EC 2.4.2.8
   PRPP + HYXN => PPi + H+ + IMP  (cytosol_0)
   Genes: Latilactobacillus_curvatus_ELA214388__testmultiplegenomes.RAST.CDS.2076

10. IMP 1,2-hydrolase (decyclizing) (rxn00832_c0), EC 2.1.2.3, 3.5.4.10
   H2O + IMP <=> FAICAR  (cytosol_0)
   Genes: Latilactobacillus_curvatus_ELA214388__testmultiplegenomes.RAST.CDS.997

11. 10 Formyltetrahydrofolate 5 phosphoribosyl 5 amino 4 imidazolecarboxamide formyltransferase (rxn03137_c0), EC 2.1.2.3
   10-Formyltetrahydrofolate + AICAR <=> Tetrahydrofolate + FAICAR  (cytosol_0)
   Genes: Latilactobacillus_curvatus_ELA214388__testmultiplegenomes.RAST.CDS.997

12. 10 Formyltetrahydrofolate 5 phosphoribosylglycinamide formyltransferase (rxn03004_c0), EC 2.1.2.2
   10-Formyltetrahydrofolate + GAR <=> H+ + Tetrahydrofolate + N-Formyl-GAR  (cytosol_0)
   Genes: Latilactobacillus_curvatus_ELA214388__testmultiplegenomes.RAST.CDS.998

13. 5 Phosphoribosylformylglycinamide L glutamine amido ligase ADP forming (rxn03084_c0), EC 6.3.5.3
   H2O + ATP + L-Glutamine + N-Formyl-GAR => ADP + Phosphate + L-Glutamate + H+ + 5'-Phosphoribosylformylglycinamidine  (cytosol_0)
   Genes: Latilactobacillus_curvatus_ELA214388__testmultiplegenomes.RAST.CDS.1001 and Latilactobacillus_curvatus_ELA214388__testmultiplegenomes.RAST.CDS.1003 and Latilactobacillus_curvatus_ELA214388__testmultiplegenomes.RAST.CDS.1002

14. 2 Formamido N1 5 phosphoribosylacetamidine cyclo ligase ADP forming (rxn02937_c0), EC 6.3.3.1
   ATP + 5'-Phosphoribosylformylglycinamidine => ADP + Phosphate + H+ + AIR  (cytosol_0)
   Genes: Latilactobacillus_curvatus_ELA214388__testmultiplegenomes.RAST.CDS.999

15. 5 amino 1 5 phospho D ribosylimidazole carbon dioxide ligase ADP forming (rxn05114_c0), EC 6.3.4.18
   ATP + H2CO3 + AIR => ADP + Phosphate + H+ + 5-phosphoribosyl-5-carboxyaminoimidazole  (cytosol_0)
   Genes: Latilactobacillus_curvatus_ELA214388__testmultiplegenomes.RAST.CDS.46 or Latilactobacillus_curvatus_ELA214388__testmultiplegenomes.RAST.CDS.1006

16. 5-carboxyamino-1-(5-phospho-D-ribosyl)imidazole carboxymutase (rxn05115_c0), EC 5.4.99.18
   5-phosphoribosyl-5-carboxyaminoimidazole <=> 5'-Phosphoribosyl-4-carboxy-5-aminoimidazole  (cytosol_0)
   Genes: Latilactobacillus_curvatus_ELA214388__testmultiplegenomes.RAST.CDS.1007

17. 1 5 Phosphoribosyl 5 amino 4 carboxyimidazole L aspartate ligase ADP forming (rxn03147_c0), EC 6.3.2.6
   ATP + L-Aspartate + 5'-Phosphoribosyl-4-carboxy-5-aminoimidazole => ADP + Phosphate + H+ + SAICAR  (cytosol_0)
   Genes: Latilactobacillus_curvatus_ELA214388__testmultiplegenomes.RAST.CDS.1004

18. IMP:NAD+ oxidoreductase (rxn00834_c0), EC 1.1.1.205
   H2O + NAD + IMP <=> NADH + H+ + XMP  (cytosol_0)
   Genes: Latilactobacillus_curvatus_ELA214388__testmultiplegenomes.RAST.CDS.1299 or Latilactobacillus_curvatus_ELA214388__testmultiplegenomes.RAST.CDS.1409

19. AMP diphosphate phospho D ribosyltransferase (rxn00139_c0), EC 2.4.2.7, 2.4.2.8
   PRPP + Adenine => PPi + AMP + H+  (cytosol_0)
   Genes: Latilactobacillus_curvatus_ELA214388__testmultiplegenomes.RAST.CDS.336

20. 5 phosphoribosylamine diphosphate phospho alpha D ribosyltransferase glutamate amidating (rxn00790_c0), EC 2.4.2.14
   H2O + L-Glutamine + PRPP => PPi + L-Glutamate + H+ + 5-Phosphoribosylamine  (cytosol_0)
   Genes: Latilactobacillus_curvatus_ELA214388__testmultiplegenomes.RAST.CDS.1000

21. 5-Phospho-D-ribosylamine:glycine ligase (ADP-forming) (rxn02895_c0), EC 6.3.4.13
   ATP + Glycine + 5-Phosphoribosylamine => ADP + Phosphate + H+ + GAR  (cytosol_0)
   Genes: Latilactobacillus_curvatus_ELA214388__testmultiplegenomes.RAST.CDS.996

22. GMP diphosphate 5 phospho alpha D ribosyltransferase (rxn00915_c0), EC 2.4.2.22, 2.4.2.7, 2.4.2.8
   PRPP + Guanine => PPi + H+ + GMP  (cytosol_0)
   Genes: Latilactobacillus_curvatus_ELA214388__testmultiplegenomes.RAST.CDS.2076

23. ATP GMP phosphotransferase (rxn00239_c0), EC 2.7.4.8
   ATP + H+ + GMP <=> ADP + GDP  (cytosol_0)
   Genes: Latilactobacillus_curvatus_ELA214388__testmultiplegenomes.RAST.CDS.1618 or Latilactobacillus_curvatus_ELA214388__testmultiplegenomes.RAST.CDS.977

24. XMP:pyrophosphate phosphoribosyltransferase (rxn01544_c0), EC 2.4.2.22, 2.4.2.8
   PRPP + XAN => PPi + H+ + XMP  (cytosol_0)
   Genes: Latilactobacillus_curvatus_ELA214388__testmultiplegenomes.RAST.CDS.45

25. guanosine 3 5 bisdiphosphate 3 diphosphohydrolase (rxn00242_c0), EC 3.1.7.2
   H2O + Guanosine 3',5'-bis(diphosphate) => PPi + GDP  (cytosol_0)
   Genes: Latilactobacillus_curvatus_ELA214388__testmultiplegenomes.RAST.CDS.906

26. Inosine 5'-triphosphate pyrophosphohydrolase (rxn00514_c0), EC 3.6.1.-, 3.6.1.19, 3.6.1.8
   H2O + ITP => PPi + 2 H+ + IMP  (cytosol_0)
   Genes: Latilactobacillus_curvatus_ELA214388__testmultiplegenomes.RAST.CDS.1301

27. 2 Deoxyguanosine 5 triphosphate oxydized thioredoxin 2 oxidoreductase (rxn05234_c0), EC 1.17.4.2
   GTP + trdrd => H2O + dGTP + trdox  (cytosol_0)
   Genes: Latilactobacillus_curvatus_ELA214388__testmultiplegenomes.RAST.CDS.142

28. dGTP pyruvate 2 O phosphotransferase (rxn01354_c0), EC 2.7.1.40
   Pyruvate + dGTP <=> Phosphoenolpyruvate + H+ + dGDP  (cytosol_0)
   Genes: Latilactobacillus_curvatus_ELA214388__testmultiplegenomes.RAST.CDS.780

29. dATP pyruvate 2 O phosphotransferase (rxn00840_c0), EC 2.7.1.40
   Pyruvate + dATP <=> Phosphoenolpyruvate + H+ + dADP  (cytosol_0)
   Genes: Latilactobacillus_curvatus_ELA214388__testmultiplegenomes.RAST.CDS.780

30. ATP dAMP phosphotransferase (rxn01127_c0), EC 2.7.4.11, 2.7.4.3
   ATP + H+ + dAMP <=> ADP + dADP  (cytosol_0)
   Genes: Latilactobacillus_curvatus_ELA214388__testmultiplegenomes.RAST.CDS.1897

31. ATP:(d)GMP phosphotransferase (rxn01509_c0), EC 2.7.4.12, 2.7.4.8
   ATP + H+ + dGMP <=> ADP + dGDP  (cytosol_0)
   Genes: Latilactobacillus_curvatus_ELA214388__testmultiplegenomes.RAST.CDS.1618 or Latilactobacillus_curvatus_ELA214388__testmultiplegenomes.RAST.CDS.977

32. rxn04457 (rxn04457_c0)
   5-Hydroxy-2-oxo-4-ureido-2,5-dihydro-1H-imidazole-5-carboxylate => CO2 + (R)-Allantoin  (cytosol_0)
   Genes: unknown gene

33. Adenosine ribohydrolase (rxn00927_c0), EC 3.2.2.1, 3.2.2.7, 3.2.2.8
   H2O + Adenosine <=> D-Ribose + Adenine  (cytosol_0)
   Genes: Latilactobacillus_curvatus_ELA214388__testmultiplegenomes.RAST.CDS.1431

34. Xanthosine ribohydrolase (rxn01545_c0), EC 3.2.2.1, 3.2.2.8
   H2O + Xanthosine <=> D-Ribose + XAN  (cytosol_0)
   Genes: Latilactobacillus_curvatus_ELA214388__testmultiplegenomes.RAST.CDS.1415 or Latilactobacillus_curvatus_ELA214388__testmultiplegenomes.RAST.CDS.1159

35. Inosine ribohydrolase (rxn01299_c0), EC 3.2.2.1, 3.2.2.2, 3.2.2.8
   H2O + Inosine <=> D-Ribose + HYXN  (cytosol_0)
   Genes: Latilactobacillus_curvatus_ELA214388__testmultiplegenomes.RAST.CDS.1431 or (Latilactobacillus_curvatus_ELA214388__testmultiplegenomes.RAST.CDS.1415 or Latilactobacillus_curvatus_ELA214388__testmultiplegenomes.RAST.CDS.1159)

36. Guanosine ribohydrolase (rxn01226_c0), EC 3.2.2.1, 3.2.2.8
   H2O + Guanosine <=> D-Ribose + Guanine  (cytosol_0)
   Genes: Latilactobacillus_curvatus_ELA214388__testmultiplegenomes.RAST.CDS.1159 or Latilactobacillus_curvatus_ELA214388__testmultiplegenomes.RAST.CDS.1415

37. Guanine aminohydrolase (rxn01225_c0), EC 3.5.4.3
   H2O + H+ + Guanine => NH3 + XAN  (cytosol_0)
   Genes: Latilactobacillus_curvatus_ELA214388__testmultiplegenomes.RAST.CDS.1374

38. Adenine aminohydrolase (rxn00926_c0), EC 3.5.4.2
   H2O + H+ + Adenine => NH3 + HYXN  (cytosol_0)
   Genes: Latilactobacillus_curvatus_ELA214388__testmultiplegenomes.RAST.CDS.1979

39. ADPribose ribophosphohydrolase (rxn00775_c0), EC 3.6.1.-, 3.6.1.13, 3.6.1.21
   H2O + ADPribose => AMP + 2 H+ + ribose-5-phosphate  (cytosol_0)
   Genes: Latilactobacillus_curvatus_ELA214388__testmultiplegenomes.RAST.CDS.870

40. ATP:deoxyadenosine 5'-phosphotransferase (rxn01508_c0), EC 2.7.1.76
   ATP + Deoxyadenosine => ADP + H+ + dAMP  (cytosol_0)
   Genes: Latilactobacillus_curvatus_ELA214388__testmultiplegenomes.RAST.CDS.1847 and Latilactobacillus_curvatus_ELA214388__testmultiplegenomes.RAST.CDS.1847

41. 2 Deoxyadenosine 5 diphosphate oxidized thioredoxin 2 oxidoreductase (rxn05231_c0), EC 1.17.4.1
   ADP + trdrd => H2O + dADP + trdox  (cytosol_0)
   Genes: Latilactobacillus_curvatus_ELA214388__testmultiplegenomes.RAST.CDS.1666 and Latilactobacillus_curvatus_ELA214388__testmultiplegenomes.RAST.CDS.687 and Latilactobacillus_curvatus_ELA214388__testmultiplegenomes.RAST.CDS.688

42. GTP pyruvate 2 O phosphotransferase (rxn00304_c0), EC 2.7.1.40
   Pyruvate + GTP => GDP + Phosphoenolpyruvate + H+  (cytosol_0)
   Genes: Latilactobacillus_curvatus_ELA214388__testmultiplegenomes.RAST.CDS.780

43. ATP GTP 3 diphosphotransferase (rxn00303_c0), EC 2.7.6.5
   ATP + GTP => AMP + 2 H+ + Guanosine 5'-triphosphate,3'-diphosphate  (cytosol_0)
   Genes: Latilactobacillus_curvatus_ELA214388__testmultiplegenomes.RAST.CDS.906 or Latilactobacillus_curvatus_ELA214388__testmultiplegenomes.RAST.CDS.159

44. ATP diphosphate lyase cyclizing 3 5 cyclic AMP forming (rxn00065_c0), EC 4.6.1.1
   ATP => PPi + H+ + cAMP  (cytosol_0)
   Genes: Latilactobacillus_curvatus_ELA214388__testmultiplegenomes.RAST.CDS.158

45. GTP phosphohydrolase (vesicle-releasing) (rxn00241_c0), EC 3.6.1.15, 3.6.1.5, 3.6.5.1
   H2O + GTP => Phosphate + GDP + H+  (cytosol_0)
   Genes: Latilactobacillus_curvatus_ELA214388__testmultiplegenomes.RAST.CDS.1874 or Latilactobacillus_curvatus_ELA214388__testmultiplegenomes.RAST.CDS.969

46. 2 Deoxyguanosine 5 diphosphate oxidized thioredoxin 2 oxidoreductase (rxn05233_c0), EC 1.17.4.1
   GDP + trdrd => H2O + dGDP + trdox  (cytosol_0)
   Genes: (Latilactobacillus_curvatus_ELA214388__testmultiplegenomes.RAST.CDS.687 and Latilactobacillus_curvatus_ELA214388__testmultiplegenomes.RAST.CDS.688 and Latilactobacillus_curvatus_ELA214388__testmultiplegenomes.RAST.CDS.1666) or (Latilactobacillus_curvatus_ELA214388__testmultiplegenomes.RAST.CDS.1309 or Latilactobacillus_curvatus_ELA214388__testmultiplegenomes.RAST.CDS.1937 or Latilactobacillus_curvatus_ELA214388__testmultiplegenomes.RAST.CDS.1472)

47. 2'-Deoxyinosine-5'-triphosphate pyrophosphohydrolase (rxn02518_c0), EC 3.6.1.-, 3.6.1.19
   H2O + dITP => PPi + 2 H+ + dIMP  (cytosol_0)
   Genes: Latilactobacillus_curvatus_ELA214388__testmultiplegenomes.RAST.CDS.1301

48. 2 Deoxyadenosine 5 triphosphate oxydized thioredoxin 2 oxidoreductase (rxn05232_c0), EC 1.17.4.2
   ATP + trdrd => H2O + dATP + trdox  (cytosol_0)
   Genes: Latilactobacillus_curvatus_ELA214388__testmultiplegenomes.RAST.CDS.142

49. ATP GDP phosphotransferase (rxn00237_c0), EC 2.7.4.6
   GDP + ATP => ADP + GTP  (cytosol_0)
   Genes: unknown gene

50. 2'-Deoxyguanosine 5'-monophosphate phosphohydrolase (rxn01445_c0), EC 3.1.3.5
   H2O + dGMP => Phosphate + Deoxyguanosine  (cytosol_0)
   Genes: Latilactobacillus_curvatus_ELA214388__testmultiplegenomes.RAST.CDS.1175

51. ATP:deoxyguanosine 5'-phosphotransferase (rxn01444_c0), EC 2.7.1.113
   ATP + Deoxyguanosine => ADP + H+ + dGMP  (cytosol_0)
   Genes: Latilactobacillus_curvatus_ELA214388__testmultiplegenomes.RAST.CDS.1847 and Latilactobacillus_curvatus_ELA214388__testmultiplegenomes.RAST.CDS.1847